AGORA2 Staphylococcus epidermidis W23144: Bile acid synthesis
Organism: Staphylococcus epidermidis W23144
3 reactions and 6 genes.

reaction | equation | compartment | EC | gene rule | PMID
HMR_1710c: Propanoyl Coenzyme A C-Acyltransferase cytosolic | 3a,7a-Dihydroxy-5b-24-oxocholestanoyl-CoA + Coenzyme A => chenodeoxycholoyl coenzyme a + Propanoyl-CoA | cytosol | - | HMPREF0791_RS10640 | -
HMR_1737: 24-Hydroxycholesterol 7Alpha-Hydroxylase | proton + Nicotinamide adenine dinucleotide phosphate - reduced + O2 + (24S)-24-hydroxycholesterol => Water + Nicotinamide adenine dinucleotide phosphate + (24S)-7alpha,24-dihydroxycholesterol | cytosol | 1.14.13.99 | HMPREF0791_RS11910 | -
r0739: Alcohol Dehydrogenase Bile Acid Biosynthesis | Nicotinamide adenine dinucleotide + 5beta-cholestane-3alpha,7alpha,26-triol <=> proton + Nicotinamide adenine dinucleotide - reduced + 3alpha,7alpha-dihydroxy-5beta-cholestan-26-al | cytosol | - | HMPREF0791_RS11650 or WP_002447093.1 or HMPREF0791_RS10975 or WP_002447351.1 | -